One subsystem of AGORA2 Escherichia coli KTE100, a genome-scale metabolic model of Escherichia coli KTE100, version 2.01: 35 reactions and 75 genes.

- (3S)-citramalyl-CoA(5-) ⇌ H2O + itaconyl-CoA(5-) in the cytosol. L-Citramalyl-CoA hydro-lyase, encoded by A1WK_RS01245.
- Aminoacetaldehyde + H2O + NAD+ ⇌ Glycine + 2 H+ + NADH in the cytosol. aldehyde dehydrogenase (aminoacetaldehyde, nad[c]) (EC 1.2.1.3), encoded by WP_000153502.1 or WP_000115945.1 or WP_001075711.1 or WP_000183978.1.
- (R)-Acetoin ⇌ (S)-Acetoin in the cytosol. (R)-Acetoin racemase, encoded by A1WK_RS02965 or WP_000816280.1.
- CO2 + NADH + Succinyl-CoA → 2-Oxoglutarate + CoA + NAD+ in the cytosol. 2-Oxogluterate synthase (EC 1.2.4.2, 1.8.1.4, 2.3.1.61), encoded by A1WK_RS17340 or A1WK_RS17335.
- D-Glyceraldehyde + H+ + NADH ⇌ Glycerol + NAD+ in the cytosol. alcohol dehydrogenase (glycerol) (EC 1.1.1.1), encoded by WP_001058802.1 or A1WK_RS13250 or A1WK_RS01780 or A1WK_RS22540 or A1WK_RS14570 or A1WK_RS21530 or WP_000645212.1 or A1WK_RS19045.
- H+ + NADH + Propanal ⇌ NAD+ + 1-Propanol in the cytosol. alcohol dehydrogenase Propanal, encoded by A1WK_RS00350 or WP_016243884.1.
- H2O + (S)-lactaldehyde + NAD+ → 2 H+ + L-lactate + NADH in the cytosol. Lactaldehyde Dehydrogenase (EC 1.2.1.22), encoded by A1WK_RS01785 or A1WK_RS13545.
- L-lactate → Acetaldehyde + Formate in the cytosol. S lactate acetaldehyde lyase formate forming, encoded by A1WK_RS21195.
- Acetaldehyde + CoA + NAD+ ⇌ Acetyl-CoA + H+ + NADH in the cytosol. acetaldehyde dehydrogenase (acetylating) (EC 1.2.1.10), encoded by WP_000044314.1 or A1WK_RS14570 or A1WK_RS07955 or WP_000044263.1.
- Acetyl-CoA + Carboxybiotin-carboxyl-carrier protein → Holocarboxylase (biotin covalent bound to Lys residue of apoC) + Malonyl-CoA in the cytosol. Acetyl-CoA:carbon-dioxide ligase (ADP-forming) (EC 6.4.1.2), encoded by A1WK_RS08560 and A1WK_RS20210.
- Acetyl-CoA + CO2 + Reduced ferredoxin ⇌ CoA + Oxidized ferredoxin + H+ + Pyruvate in the cytosol. Pyruvate-flavodoxin oxidoreductase (EC 1.2.7.-) (EC 1.2.7.1), encoded by A1WK_RS13715.
- 2-Oxobutanoate + H+ + Pyruvate → (S)-2-Aceto-2-hydroxybutanoate + CO2 in the cytosol. 2-aceto-2-hydroxybutanoate synthase (EC 2.2.1.6), encoded by WP_000168461.1.
- Propanal + Pyruvate ⇌ 4-Hydroxy-2-oxohexanoate in the cytosol. 4-hydroxy-2-oxohexanoate pyruvate-lyase (propanal-forming), encoded by A1WK_RS18920 or A1WK_RS19160 or WP_001013499.1 or WP_001013515.1.
- D-lactate + NAD+ ⇌ H+ + NADH + Pyruvate in the cytosol. D-Lactate Dehydrogenase (EC 1.1.1.28), encoded by (A1WK_RS13700 or WP_016243713.1 or A1WK_RS09440) or (WP_016243713.1 or A1WK_RS13700 or A1WK_RS09440).
- CoA + Pyruvate → Acetyl-CoA + Formate in the cytosol. pyruvate formate lyase (EC 2.3.1.54), encoded by (A1WK_RS27260 or A1WK_RS04260 or A1WK_RS23565 or A1WK_RS16775) or (A1WK_RS23560 or A1WK_RS16150 or A1WK_RS16770).
- Acetyl-CoA + phosphate ⇌ Acetyl phosphate + CoA in the cytosol. phosphotransacetylase (EC 2.3.1.8), encoded by A1WK_RS08650 or WP_016240172.1 or WP_000086722.1.
- Acetate + ATP ⇌ Acetyl phosphate + ADP in the cytosol. acetate kinase (EC 2.7.2.1), encoded by (WP_000095707.1 or A1WK_RS04255 or A1WK_RS08655) or A1WK_RS04255.
- Acetyl phosphate + H2O → Acetate + H+ + phosphate in the cytosol. acylphosphatase (2) (EC 3.6.1.7), encoded by A1WK_RS15820.
- Acetate + Diphosphate → Acetyl phosphate + phosphate in the cytosol. Pyrophosphate:acetate phosphotransferase, encoded by A1WK_RS18150 or WP_000037998.1 or WP_000661619.1 or WP_016243508.1 or A1WK_RS19055.
- Formate + H+ → CO2 + Hydrogen in the cytosol. Formate-hydrogen lyase (EC 1.2.1.2, 1.12.1.2), no gene assigned.
- H2O + Pyruvate + Ubiquinone-8 → Acetate + CO2 + Ubiquinol-8 in the cytosol. pyruvate oxidase (EC 1.2.2.2), encoded by A1WK_RS16305.
- H+ + O2 + phosphate + Pyruvate → Acetyl phosphate + CO2 + Hydrogen peroxide in the cytosol. pyruvate oxidase (EC 1.2.3.3), encoded by WP_000815362.1.
- 2 Ferricytochrome c + L-lactate → 2 Ferrocytochrome C + 2 H+ + Pyruvate in the cytosol. L-Lactate dehydrogenase, irreversible, encoded by A1WK_RS01680.
- L-lactate + Ubiquinone-8 → Pyruvate + Ubiquinol-8 in the cytosol. L-Lactate dehydrogenase (ubiquinone) (EC 1.1.2.3), encoded by A1WK_RS01680.
- L-lactate + Menaquinone 8 → Menaquinol 8 + Pyruvate in the cytosol. L-Lactate dehydrogenase (menaquinone) (EC 1.1.2.3), encoded by A1WK_RS01680.
- glycolaldehyde + H+ + NADH ⇌ 1,2-Ethanediol + NAD+ in the cytosol. Lactaldehyde reductase (glycolaldehyde), encoded by WP_000013603.1 or A1WK_RS05990.
- L-malate + NADP+ → CO2 + NADPH + Pyruvate in the cytosol. Malic Enzyme (NADP) (EC 1.1.1.40), encoded by A1WK_RS07915 or WP_000342642.1.
- glycerone + Phosphoenolpyruvate → Dihydroxyacetone phosphate + Pyruvate in the cytosol. Dihydroxyacetone phosphotransferase (EC 2.7.1.121), encoded by A1WK_RS14780 or A1WK_RS14780 or A1WK_RS14780 or A1WK_RS14775 or A1WK_RS14780 or A1WK_RS14770.
- Dihydroxyacetone phosphate → methylglyoxal + phosphate in the cytosol. Methylglyoxal Synthase (EC 4.2.3.3), encoded by A1WK_RS15845 or WP_000424181.1.
- Reduced glutathione + methylglyoxal → (R)-S-lactoylglutathionate(1-) in the cytosol. Lactoylglutathione Lyase (EC 4.4.1.5), encoded by A1WK_RS12305 or WP_001237794.1.
- H2O + (R)-S-lactoylglutathionate(1-) → Reduced glutathione + H+ + D-lactate in the cytosol. Hydroxyacylglutathione Hydrolase (EC 3.1.2.6), encoded by WP_001052721.1 or A1WK_RS20075.
- 2 Ferricytochrome c + D-lactate → 2 Ferrocytochrome C + 2 H+ + Pyruvate in the cytosol. D-Lactate dehydrogenase irreversible (EC 1.1.2.4, 1.1.2.5), encoded by A1WK_RS09440 or WP_016243713.1 or A1WK_RS13700.
- D-lactate + Ubiquinone-8 → Pyruvate + Ubiquinol-8 in the cytosol. D-lactate dehydrogenase (EC 1.1.2.4), encoded by A1WK_RS09440 or WP_016243713.1 or A1WK_RS13700.
- CO2 + H2O + Phosphoenolpyruvate → H+ + Oxaloacetate + phosphate in the cytosol. phosphoenolpyruvate carboxylase (EC 4.1.1.31), encoded by WP_001005586.1 or A1WK_RS23540.
- Oxaloacetate + Diphosphate → CO2 + Phosphoenolpyruvate + phosphate in the cytosol. Pyrophosphate:oxaloacetate carboxy-lyase (transphosphorylating), encoded by A1WK_RS05435 or WP_000122080.1.

Genes: A1WK_RS01245, WP_000153502.1, WP_000115945.1, WP_001075711.1, WP_000183978.1, WP_000044314.1, A1WK_RS14570, A1WK_RS07955, WP_000044263.1, A1WK_RS08560, A1WK_RS20210, WP_000168461.1, WP_000095707.1, A1WK_RS04255, A1WK_RS08655, A1WK_RS02965, WP_000816280.1, A1WK_RS15820, A1WK_RS17340, A1WK_RS17335, WP_001058802.1, A1WK_RS13250, A1WK_RS01780, A1WK_RS22540, A1WK_RS21530, WP_000645212.1, A1WK_RS19045, A1WK_RS00350, WP_016243884.1, A1WK_RS14780, A1WK_RS14775, A1WK_RS14770, A1WK_RS09440, WP_016243713.1, A1WK_RS13700, WP_001052721.1, A1WK_RS20075, A1WK_RS18920, A1WK_RS19160, WP_001013499.1, WP_001013515.1, A1WK_RS21195, A1WK_RS01785, A1WK_RS13545, WP_000013603.1, A1WK_RS05990, A1WK_RS12305, WP_001237794.1, A1WK_RS01680, A1WK_RS07915, WP_000342642.1, A1WK_RS15845, WP_000424181.1, A1WK_RS27260, A1WK_RS04260, A1WK_RS23565, A1WK_RS16775, A1WK_RS23560, A1WK_RS16150, A1WK_RS16770, A1WK_RS13715, A1WK_RS16305, WP_001005586.1, A1WK_RS23540, A1WK_RS18150, WP_000037998.1, WP_000661619.1, WP_016243508.1, A1WK_RS19055, A1WK_RS05435, WP_000122080.1, A1WK_RS08650, WP_016240172.1, WP_000086722.1, WP_000815362.1

Subsystem: Pyruvate metabolism